2016_01_18_meoh_models (marichards/methanococcus): Glycerolipid and Glycerophospholipid Metabolism (Bacteria)
Organism: an organism or community that the file does not name
30 reactions and 5 genes.

reaction | equation | compartment | EC | gene rule | PMID
rxn10225[c0]: isohexadecanoyl-phosphatidate cytidylyltransferase | 1,2-diisohexadecanoyl-sn-glycerol 3-phosphate + CTP ⇌ CDP-1,2-diisohexadecanoylglycerol + PPi | cytosol | 2.7.7.41 | mmp1698 | -
rxn10231[c0]: isohexadecanoyl-CDPdiacylglycerol-serine O-phosphatidyltransferase | L-Serine + CDP-1,2-diisohexadecanoylglycerol → H+ + CMP + Diisohexadecanoylphosphatidylserine | cytosol | 2.7.8.8 | mmp1171 | -
rxn08311[c0]: CDP-diacylglycerol synthetase (n-C18:0) | CTP + 1,2-dioctadecanoyl-sn-glycerol 3-phosphate ⇌ PPi + CDP-1,2-dioctadecanoylglycerol | cytosol | 2.7.7.41 | mmp1698 | -
rxn09210[c0]: Phosphatidylserine syntase (n-C18:0) | L-Serine + CDP-1,2-dioctadecanoylglycerol → H+ + CMP + phosphatidylserine dioctadecanoyl | cytosol | 2.7.8.8 | mmp1171 | -
rxn10221[c0]: anteisoheptadecanoyl-phosphatidate cytidylyltransferase | CTP + 1,2-dianteisoheptadecanoyl-sn-glycerol 3-phosphate ⇌ PPi + CDP-1,2-dianteisoheptadecanoylglycerol | cytosol | 2.7.7.41 | mmp1698 | -
rxn10227[c0]: anteisoheptadecanoyl-CDPdiacylglycerol-serine O-phosphatidyltransferase | L-Serine + CDP-1,2-dianteisoheptadecanoylglycerol → H+ + CMP + Dianteisoheptadecanoylphosphatidylserine | cytosol | 2.7.8.8 | mmp1171 | -
rxn08308[c0]: CDP-diacylglycerol synthetase (n-C14:1) | CTP + 1,2-ditetradec-7-enoyl-sn-glycerol 3-phosphate ⇌ PPi + CDP-1,2-ditetradec-7-enoylglycerol | cytosol | 2.7.7.41 | mmp1698 | -
rxn09207[c0]: Phosphatidylserine syntase (n-C14:1) | L-Serine + CDP-1,2-ditetradec-7-enoylglycerol → H+ + CMP + phosphatidylserine ditetradec-7-enoyl | cytosol | 2.7.8.8 | mmp1171 | -
rxn08309[c0]: CDP-diacylglycerol synthetase (n-C16:0) | CTP + 1,2-dihexadecanoyl-sn-glycerol 3-phosphate ⇌ PPi + CDP-1,2-dihexadecanoylglycerol | cytosol | 2.7.7.41 | mmp1698 | -
rxn09208[c0]: Phosphatidylserine syntase (n-C16:0) | L-Serine + CDP-1,2-dihexadecanoylglycerol → H+ + CMP + phosphatidylserine dihexadecanoyl | cytosol | 2.7.8.8 | mmp1171 | -
rxn08312[c0]: CDP-diacylglycerol synthetase (n-C18:1) | CTP + 1,2-dioctadec-11-enoyl-sn-glycerol 3-phosphate ⇌ PPi + CDP-1,2-dioctadec-11-enoylglycerol | cytosol | 2.7.7.41 | mmp1698 | -
rxn09211[c0]: Phosphatidylserine syntase (n-C18:1) | L-Serine + CDP-1,2-dioctadec-11-enoylglycerol → H+ + CMP + phosphatidylserine dioctadec-11-enoyl | cytosol | 2.7.8.8 | mmp1171 | -
rxn00763[c0]: Glycerol:NAD+ oxidoreductase | NAD + Glycerol ⇌ H+ + NADH + D-Glyceraldehyde | cytosol | 1.1.1.1, 1.1.1.2, 1.1.1.21, 1.1.1.72 | mmp0802 | -
rxn10222[c0]: isotetradecanoyl-phosphatidate cytidylyltransferase | CTP + 1,2-diisotetradecanoyl-sn-glycerol 3-phosphate ⇌ PPi + CDP-1,2-diisotetradecanoylglycerol | cytosol | 2.7.7.41 | mmp1698 | -
rxn10228[c0]: isotetradecanoyl-CDPdiacylglycerol-serine O-phosphatidyltransferase | L-Serine + CDP-1,2-diisotetradecanoylglycerol → H+ + CMP + Diisotetradecanoylphosphatidylserine | cytosol | 2.7.8.8 | mmp1171 | -
rxn08307[c0]: CDP-diacylglycerol synthetase (n-C14:0) | CTP + 1,2-ditetradecanoyl-sn-glycerol 3-phosphate ⇌ PPi + CDP-1,2-ditetradecanoylglycerol | cytosol | 2.7.7.41 | mmp1698 | -
rxn09206[c0]: Phosphatidylserine syntase (n-C14:0) | L-Serine + CDP-1,2-ditetradecanoylglycerol → H+ + CMP + phosphatidylserine ditetradecanoyl | cytosol | 2.7.8.8 | mmp1171 | -
rxn10223[c0]: isopentadecanoyl-phosphatidate cytidylyltransferase | CTP + 1,2-diisopentadecanoyl-sn-glycerol 3-phosphate ⇌ PPi + CDP-1,2-diisopentadecanoylglycerol | cytosol | 2.7.7.41 | mmp1698 | -
rxn10229[c0]: isopentadecanoyl-CDPdiacylglycerol-serine O-phosphatidyltransferase | L-Serine + CDP-1,2-diisopentadecanoylglycerol → H+ + CMP + Diisopentadecanoylphosphatidylserine | cytosol | 2.7.8.8 | mmp1171 | -
rxn00543[c0]: Ethanol:NAD+ oxidoreductase | NAD + Ethanol ⇌ H+ + NADH + Acetaldehyde | cytosol | 1.1.1.1, 1.1.1.71 | mmp0802 | -
rxn08306[c0]: CDP-diacylglycerol synthetase (n-C12:0) | CTP + 1,2-didodecanoyl-sn-glycerol 3-phosphate ⇌ PPi + CDP-1,2-didodecanoylglycerol | cytosol | 2.7.7.41 | mmp1698 | -
rxn09205[c0]: Phosphatidylserine syntase (n-C12:0) | L-Serine + CDP-1,2-didodecanoylglycerol → H+ + CMP + phosphatidylserine didodecanoyl | cytosol | 2.7.8.8 | mmp1171 | -
rxn10224[c0]: anteisopentadecanoyl-phosphatidate cytidylyltransferase | CTP + 1,2-dianteisopentadecanoyl-sn-glycerol 3-phosphate ⇌ CDP-1,2-dianteisopentadecanoylglycerol + PPi | cytosol | 2.7.7.41 | mmp1698 | -
rxn10230[c0]: anteisopentadecanoyl-CDPdiacylglycerol-serine O-phosphatidyltransferase | L-Serine + CDP-1,2-dianteisopentadecanoylglycerol → H+ + Dianteisopentadecanoylphosphatidylserine + CMP | cytosol | 2.7.8.8 | mmp1171 | -
rxn08310[c0]: CDP-diacylglycerol synthetase (n-C16:1) | CTP + 1,2-dihexadec-9-enoyl-sn-glycerol 3-phosphate ⇌ PPi + CDP-1,2-dihexadec-9-enoylglycerol | cytosol | 2.7.7.41 | mmp1698 | -
rxn09209[c0]: Phosphatidylserine syntase (n-C16:1) | L-Serine + CDP-1,2-dihexadec-9-enoylglycerol → H+ + CMP + phosphatidylserine dihexadec-9-enoyl | cytosol | 2.7.8.8 | mmp1171 | -
rxn00747[c0]: D-Glyceraldehyde-3-phosphate ketol-isomerase | Glyceraldehyde3-phosphate ⇌ Glycerone-phosphate | cytosol | 5.3.1.1 | mmp0687 | -
rxn10220[c0]: isoheptadecanoyl-phosphatidate cytidylyltransferase | CTP + 1,2-diisoheptadecanoyl-sn-glycerol 3-phosphate ⇌ PPi + CDP-1,2-diisoheptadecanoylglycerol | cytosol | 2.7.7.41 | mmp1698 | -
rxn10226[c0]: isoheptadecanoyl-CDPdiacylglycerol-serine O-phosphatidyltransferase | L-Serine + CDP-1,2-diisoheptadecanoylglycerol → H+ + CMP + Diisoheptadecanoylphosphatidylserine | cytosol | 2.7.8.8 | mmp1171 | -
rxn05735[c0]: aldehyde dehydrogenase (aminoacetaldehyde, NAD) | H2O + NAD + Aminoacetaldehyde → 2 H+ + NADH + Glycine | cytosol | - | mmp1487 | -

Genes: mmp1171, mmp1698, mmp0802, mmp0687, mmp1487